Pathway: beta-Alanine metabolism - Microbacterium sp. Clip185
KEGG pathway mcli00410
Organism: Microbacterium sp. Clip185 (Prokaryotes > Bacteria > Actinomycetota > Microbacterium)
The steps and any description are KEGG's general ones. This genome's genes are matched to them by orthology.
Only part of this genome's gene assignments is listed here.
Class: Metabolism > Metabolism of other amino acids

Reactions
  beta-Alanine <=> 3-Oxopropanoate. beta-Alanine + 2-Oxoglutarate <=> 3-Oxopropanoate + L-Glutamate (R00908, EC 2.6.1.19). Catalysed by 4-aminobutyrate aminotransferase / (S)-3-amino-2-methylpropionate transaminase / 5-aminovalerate transaminase: gabT (PQV94_12360).
  beta-Alanine => Pantothenate. ATP + (R)-Pantoate + beta-Alanine <=> AMP + Diphosphate + Pantothenate (R02473, EC 6.3.2.1). Catalysed by pantoate--beta-alanine ligase: panC (PQV94_14705).
